One subsystem of 2130.41 (emmamglass/PATHGENN), a genome-scale metabolic model of Ureaplasma urealyticum: 3 reactions and 4 genes.
The model file names no subsystems; reactions are grouped by the subsystem or pathway that their identifiers have in BiGG, VMH, KEGG or MetaCyc, so a group may be only a fragment of its pathway.
The model names genes by KEGG entries, such as mfw:mflW37_5320. These are probably homologs, not this organism's own genes.

1. 5-amino-6-(5-phosphoribitylamino)uracil phosphatase, EC 3.1.3.-, 3.1.3.104
   5-Amino-6--5-phosphoribitylaminouracil + H2O => 4--1-D-Ribitylamino-5-aminouracil + Phosphate  (cytosol)
   Genes: mfw:mflW37_5320 or uue:UUR10_0165

2. ATP:riboflavin 5'-phosphotransferase, EC 2.7.1.26
   Riboflavin + ATP <=> FMN + ADP  (cytosol)
   Genes: sbr:SY1_23010 or uue:UUR10_0362

3. ATP:FMN adenylyltransferase, EC 2.7.7.2
   ATP + FMN => FAD + PPi  (cytosol)
   Genes: sbr:SY1_23010 or uue:UUR10_0362

Genes: mfw:mflW37_5320, uue:UUR10_0165, sbr:SY1_23010, uue:UUR10_0362

Subsystem: Riboflavin metabolism